# Cardiolipin Biosynthesis CL(i-13:0/i-12:0/i-21:0/i-24:0) (SMP0057170, PW058091)

Organism: Homo sapiens
Category: Disease

## Reactions
1. NADH + Dihydroxyacetone phosphate + Hydrogen Ion => NAD + Glycerol 3-phosphate; catalysed by Glycerol-3-phosphate dehydrogenase [NAD(+)], cytoplasmic (GPD1)
2. Isotridecanoyl-CoA + Glycerol 3-phosphate => Coenzyme A + LPA(i-13:0/0:0); catalysed by Glycerol-3-phosphate acyltransferase 1, mitochondrial (GPAM)
3. LPA(i-13:0/0:0) + Isododecanoyl-CoA => Coenzyme A + PA(i-13:0/i-12:0); catalysed by 1-acyl-sn-glycerol-3-phosphate acyltransferase epsilon (AGPAT5)
4. Cytidine triphosphate + PA(i-13:0/i-12:0) => CDP-DG(i-13:0/i-12:0) + Pyrophosphate; catalysed by Phosphatidate cytidylyltransferase 2 (CDS2); EC 2.7.7.41
5. CDP-DG(i-13:0/i-12:0) + Glycerol 3-phosphate => Cytidine monophosphate + PGP(i-13:0/i-12:0); catalysed by CDP-diacylglycerol--glycerol-3-phosphate 3-phosphatidyltransferase, mitochondrial (PGS1); EC 2.7.8.5
6. Water + PGP(i-13:0/i-12:0) => PG(i-13:0/i-12:0) + Phosphate; catalysed by Phosphatidylglycerophosphatase and protein-tyrosine phosphatase 1 (PTPMT1)
7. CDP-DG(i-21:0/i-24:0) + PG(i-13:0/i-12:0) => Cytidine monophosphate + CL(i-13:0/i-12:0/i-21:0/i-24:0); catalysed by Cardiolipin synthase (CRLS1)

## Linked pathways
Glycolysis via Dihydroxyacetone phosphate

## Proteins
Phosphatidate cytidylyltransferase 2 (CDS2, O95674); Cardiolipin synthase (CRLS1, Q9UJA2); CDP-diacylglycerol--glycerol-3-phosphate 3-phosphatidyltransferase, mitochondrial (PGS1, Q32NB8); Glycerol-3-phosphate acyltransferase 1, mitochondrial (GPAM, Q9HCL2); Glycerol-3-phosphate dehydrogenase [NAD(+)], cytoplasmic (GPD1, P21695); Phosphatidylglycerophosphatase and protein-tyrosine phosphatase 1 (PTPMT1, Q8WUK0); 1-acyl-sn-glycerol-3-phosphate acyltransferase epsilon (AGPAT5, Q9NUQ2)

## Metabolites
CDP-DG(i-13:0/i-12:0); CDP-DG(i-21:0/i-24:0); CL(i-13:0/i-12:0/i-21:0/i-24:0); Coenzyme A; Cytidine monophosphate; Cytidine triphosphate; Dihydroxyacetone phosphate; Glycerol 3-phosphate; Hydrogen Ion; Isododecanoyl-CoA; Isotridecanoyl-CoA; LPA(i-13:0/0:0); NAD; NADH; PA(i-13:0/i-12:0); PG(i-13:0/i-12:0); PGP(i-13:0/i-12:0); Phosphate; Pyrophosphate; Water

## Summary
Cardiolipin (CL) is an important component of the inner mitochondrial membrane where it constitutes about 20% of the total lipid composition. It is essential for the optimal function of numerous enzymes that are involved in mitochondrial energy metabolism. (Wikipedia) Cardiolipin biosynthesis occurs mainly in the mitochondria, but there also exists an alternative synthesis route for CDP-diacylglycerol that takes place in the endoplasmic reticulum. This second route may supplement this pathway. All membrane-localized enzymes are coloured dark green in the image. First, dihydroxyacetone phosphate (or glycerone phosphate) from glycolysis is used by the cytosolic enzyme glycerol-3-phosphate dehydrogenase [NAD(+)] to synthesize sn-glycerol 3-phosphate. Second, the mitochondrial outer membrane enzyme glycerol-3-phosphate acyltransferase esterifies an acyl-group to the sn-1 position of sn-glycerol 3-phosphate to form 1-acyl-sn-glycerol 3-phosphate (lysophosphatidic acid or LPA). Third, the enzyme 1-acyl-sn-glycerol-3-phosphate acyltransferase converts LPA into phosphatidic acid (PA or 1,2-diacyl-sn-glycerol 3-phosphate) by esterifying an acyl-group to the sn-2 position of the glycerol backbone. PA is then transferred to the inner mitochondrial membrane to continue cardiolipin synthesis. Fourth, magnesium-dependent phosphatidate cytidylyltransferase catalyzes the conversion of PA into CDP-diacylglycerol. Fifth, CDP-diacylglycerol--glycerol-3-phosphate 3-phosphatidyltransferase synthesizes phosphatidylglycerophosphate (PGP). Sixth, phosphatidylglycerophosphatase and protein-tyrosine phosphatase dephosphorylates PGP to form phosphatidylglycerol (PG). Last, cardiolipin synthase catalyzes the synthesis of cardiolipin by transferring a phosphatidyl group from a second CDP-diacylglycerol to PG. It requires a divalent metal cation cofactor. Newly synthesized cardiolipins undergo remodeling, a process carried out by the enzyme tafazzin. A mutated tafazzin gene disrupts this post-synthetic remodeling and causes Barth syndrome (BTHS), an X-linked human disease (PMID: 16973164). BTHS patients seem to lack acyl specificity and consequently, many potential cardiolipin species can exist (PMID: 16226238).

## References
PMID 16678169, PMID 21173190, PMID 22409430, PMID 18238778, PMID 16460752, PMID 24549054, PMID 7772607, PMID 14702039, PMID 17974005